# Metabolic pathways - Petrocella atlantisensis (part 6 of 6)
KEGG pathway cbar01100
Organism: Petrocella atlantisensis (Prokaryotes > Bacteria > Clostridia > Petrocella)
Derived from the reference map by orthology, which does not show that the pathway is active here.

Further reactions
* Propanoate <=> Propanoyl phosphate. ATP + Propanoate <=> ADP + Propanoyl phosphate (R01353, EC 2.7.2.1). Catalysed by acetate kinase: ackA.
* D-Tagatose 6-phosphate <=> D-Tagatose 1,6-bisphosphate. D-Tagatose 6-phosphate + ATP <=> D-Tagatose 1,6-bisphosphate + ADP (R03236, EC 2.7.1.11). Catalysed by 6-phosphofructokinase 1: pfkA; ATP-dependent phosphofructokinase / diphosphate-dependent phosphofructokinase: pfp, pfkA.
* D-Tagatose 6-phosphate <=> D-Tagatose 1,6-bisphosphate. CTP + D-Tagatose 6-phosphate <=> CDP + D-Tagatose 1,6-bisphosphate (R03237, EC 2.7.1.11). Catalysed by 6-phosphofructokinase 1: pfkA.
* D-Tagatose 6-phosphate <=> D-Tagatose 1,6-bisphosphate. UTP + D-Tagatose 6-phosphate <=> UDP + D-Tagatose 1,6-bisphosphate (R03238, EC 2.7.1.11). Catalysed by 6-phosphofructokinase 1: pfkA.
* D-Tagatose 6-phosphate <=> D-Tagatose 1,6-bisphosphate. ITP + D-Tagatose 6-phosphate <=> IDP + D-Tagatose 1,6-bisphosphate (R03239, EC 2.7.1.11). Catalysed by 6-phosphofructokinase 1: pfkA.
* Glycerone <=> Glycerone phosphate. Phosphoenolpyruvate + Glycerone <=> Pyruvate + Glycerone phosphate (R01012, EC 2.7.1.121). Catalysed by phosphoenolpyruvate---glycerone phosphotransferase subunit DhaK: dhaK (PATL70BA_0904); phosphoenolpyruvate---glycerone phosphotransferase subunit DhaL: dhaL (PATL70BA_0908); phosphoenolpyruvate---glycerone phosphotransferase subunit DhaM: PATL70BA_0907.
* Agmatine <=> N-Carbamoylputrescine. Agmatine + H2O <=> N-Carbamoylputrescine + Ammonia (R01416, EC 3.5.3.12). Catalysed by agmatine deiminase: aguA (PATL70BA_2896).
* N-Carbamoylputrescine <=> Putrescine. N-Carbamoylputrescine + H2O <=> Putrescine + CO2 + Ammonia (R01152, EC 3.5.1.53). Catalysed by N-carbamoylputrescine amidase: aguB (PATL70BA_2897).
* Carboxyspermidine <=> Spermidine. Carboxyspermidine <=> Spermidine + CO2 (R09081, EC 4.1.1.96). Catalysed by carboxynorspermidine decarboxylase: nspC.
* N1-[(S)-3-amino-3-carboxypropyl]agmatine <=> N1-(3-Aminopropyl)agmatine. N1-[(S)-3-amino-3-carboxypropyl]agmatine <=> N1-(3-Aminopropyl)agmatine + CO2 (R13284, EC 4.1.1.127). Catalysed by carboxyaminopropylagmatine decarboxylase: nspC.
* 5-Hydroxy-N-formylkynurenine <=> 5-Hydroxykynurenine. 5-Hydroxy-N-formylkynurenine + H2O <=> 5-Hydroxykynurenine + Formate (R04911, EC 3.5.1.9). Catalysed by arylformamidase: PATL70BA_3257.
* 3'-Phosphoadenylyl sulfate <=> Adenylyl sulfate. 3'-Phosphoadenylyl sulfate + H2O <=> Adenylyl sulfate + Orthophosphate (R00508, EC 3.1.3.7). Catalysed by bifunctional oligoribonuclease and PAP phosphatase NrnA: PATL70BA_0083.
* Lactose <=> alpha-D-Glucose + D-Galactose. Lactose + H2O <=> alpha-D-Glucose + D-Galactose (R01678, EC 3.2.1.23). Catalysed by beta-galactosidase: PATL70BA_1053, PATL70BA_1540, PATL70BA_2747.
* Raffinose <=> Sucrose. Raffinose + H2O <=> D-Galactose + Sucrose (R01103, EC 3.2.1.22). Catalysed by alpha-galactosidase: agaA (PATL70BA_1789).
* Melibiose <=> D-Glucose. Melibiose + H2O <=> D-Galactose + D-Glucose (R01101, EC 3.2.1.22). Catalysed by alpha-galactosidase: agaA.
* D-Gal alpha 1->6D-Gal alpha 1->6D-Glucose <=> D-Galactose. D-Gal alpha 1->6D-Gal alpha 1->6D-Glucose + H2O <=> D-Galactose + Melibiose (R05549, EC 3.2.1.22). Catalysed by alpha-galactosidase: agaA.
* Raffinose <=> Stachyose. Stachyose + H2O <=> Raffinose + D-Galactose (R03634, EC 3.2.1.22). Catalysed by alpha-galactosidase: agaA.
* sn-Glycerol 3-phosphate <=> Glycerone phosphate. sn-Glycerol 3-phosphate + NAD+ <=> Glycerone phosphate + NADH + H+ (R00842, EC 1.1.1.94). Catalysed by glycerol-3-phosphate dehydrogenase (NAD(P)+): gpsA (PATL70BA_0074).
* sn-Glycerol 3-phosphate <=> Glycerone phosphate. sn-Glycerol 3-phosphate + NADP+ <=> Glycerone phosphate + NADPH + H+ (R00844, EC 1.1.1.94). Catalysed by glycerol-3-phosphate dehydrogenase (NAD(P)+): gpsA.
* sn-Glycerol 3-phosphate <=> Glycerol. ATP + Glycerol <=> ADP + sn-Glycerol 3-phosphate (R00847, EC 2.7.1.30). Catalysed by glycerol kinase: glpK (PATL70BA_1088).
* sn-Glycerol 3-phosphate <=> Glycerone phosphate. sn-Glycerol 3-phosphate + FAD <=> Glycerone phosphate + FADH2 (R00848, EC 1.1.5.3). Catalysed by glycerol-3-phosphate dehydrogenase: PATL70BA_1087, PATL70BA_1634.
* sn-Glycerol 3-phosphate <=> 1-Acyl-sn-glycerol 3-phosphate. Acyl phosphate + sn-Glycerol 3-phosphate <=> 1-Acyl-sn-glycerol 3-phosphate + Orthophosphate (R12241, EC 2.3.1.275). Catalysed by acyl phosphate:glycerol-3-phosphate acyltransferase: plsY (PATL70BA_0073).
* 1,2-Diacyl-sn-glycerol <=> Phosphatidate. ATP + 1,2-Diacyl-sn-glycerol <=> ADP + Phosphatidate (R02240, EC 2.7.1.107). Catalysed by diacylglycerol kinase (ATP): PATL70BA_0913.
* 1,2-Diacyl-sn-glycerol <=> 1,2-Diacyl-3-alpha-D-glucosyl-sn-glycerol. UDP-glucose + 1,2-Diacyl-sn-glycerol <=> UDP + 1,2-Diacyl-3-alpha-D-glucosyl-sn-glycerol (R10850, EC 2.4.1.337). Catalysed by 1,2-diacylglycerol 3-alpha-glucosyltransferase: PATL70BA_1095.
* N-Acetyl-D-glucosamine 6-phosphate <=> D-Glucosamine 6-phosphate. N-Acetyl-D-glucosamine 6-phosphate + H2O <=> D-Glucosamine 6-phosphate + Acetate (R02059, EC 3.5.1.25). Catalysed by N-acetylglucosamine-6-phosphate deacetylase: nagA (PATL70BA_1732).
* Lactosylceramide <=> Globotriaosylceramide. H2O + Globotriaosylceramide <=> D-Galactose + Lactosylceramide (R05961, EC 3.2.1.22). Catalysed by alpha-galactosidase: agaA.
* 5-Dehydro-4-deoxy-D-glucuronate <=> (4S)-4,6-Dihydroxy-2,5-dioxohexanoate (R04383, EC 5.3.1.17). Catalysed by 4-deoxy-L-threo-5-hexosulose-uronate ketol-isomerase: kduI (PATL70BA_1172), kduI (PATL70BA_2600).
* 4-Deoxy-L-threo-hex-4-enopyranuronate <=> 5-Dehydro-4-deoxy-D-glucuronate (R13196, EC 4.2.99.25). Catalysed by unsaturated pyranuronate lyase: kdgF (PATL70BA_1730).
* Ethanolamine <=> Acetaldehyde. Ethanolamine <=> Acetaldehyde + Ammonia (R00749, EC 4.3.1.7). Catalysed by ethanolamine ammonia-lyase large subunit: eutB (PATL70BA_2489), eutB (PATL70BA_2490); ethanolamine ammonia-lyase small subunit: eutC (PATL70BA_2491); ethanolamine utilization protein EutA: PATL70BA_2488.
* CDP-diacylglycerol <=> Phosphatidylglycerophosphate. CDP-diacylglycerol + sn-Glycerol 3-phosphate <=> CMP + Phosphatidylglycerophosphate (R01801, EC 2.7.8.5). Catalysed by CDP-diacylglycerol---glycerol-3-phosphate 3-phosphatidyltransferase: pgsA (PATL70BA_0408), PATL70BA_3227.
* CDP-diacylglycerol + Phosphatidylglycerol <=> Cardiolipin. Phosphatidylglycerol + CDP-diacylglycerol <=> Cardiolipin + CMP (R02030, EC 2.7.8.41). Catalysed by cardiolipin synthase (CMP-forming): PATL70BA_0341, PATL70BA_2285.
* Cardiolipin <=> Phosphatidylglycerol. 2 Phosphatidylglycerol <=> Cardiolipin + Glycerol (R07390, EC 2.7.8.-). Catalysed by cardiolipin synthase A/B: cls (PATL70BA_2952).
* D-Glucose 6-phosphate <=> D-Glucose. ATP + D-Glucose <=> ADP + D-Glucose 6-phosphate (R00299, EC 2.7.1.2). Catalysed by glucokinase: PATL70BA_1530, PATL70BA_2405.
* D-Glucose 6-phosphate <=> D-Fructose 6-phosphate (R00771, EC 5.3.1.9). Catalysed by glucose-6-phosphate isomerase: pgi.
* Lactosylceramide <=> Glucosylceramide. Lactosylceramide + H2O <=> Glucosylceramide + D-Galactose (R03355, EC 3.2.1.23). Catalysed by beta-galactosidase: PATL70BA_1053, PATL70BA_1540, PATL70BA_2747.
* Nitroalkane <=> Nitrite. Ethylnitronate + Oxygen + Reduced FMN <=> Acetaldehyde + Nitrite + FMN + H2O (R00025, EC 1.13.12.16). Catalysed by nitronate monooxygenase: PATL70BA_0732.
* 4-Hydroxy-2-oxoglutarate <=> Glyoxylate. 4-Hydroxy-2-oxoglutarate <=> Pyruvate + Glyoxylate (R00470, EC 4.1.3.42). Catalysed by 2-dehydro-3-deoxyphosphogluconate aldolase / (4S)-4-hydroxy-2-oxoglutarate aldolase: kdgA.
* L-Asparagine <=> L-Aspartate. ATP + L-Aspartate + Ammonia <=> AMP + Diphosphate + L-Asparagine (R00483, EC 6.3.1.1). Catalysed by aspartate--ammonia ligase: asnA (PATL70BA_0969).
* L-Asparagine <=> L-Aspartate. L-Asparagine + H2O <=> L-Aspartate + Ammonia (R00485, EC 3.5.1.1). Catalysed by L-asparaginase: ansA (PATL70BA_3072).
* ITP <=> IMP. ITP + H2O <=> IMP + Diphosphate (R00720, EC 3.6.1.66). Catalysed by XTP/dITP diphosphohydrolase: rdgB; nucleoside triphosphate diphosphatase: PATL70BA_2207.
* ITP <=> IDP. ATP + IDP <=> ADP + ITP (R00722, EC 2.7.4.6). Catalysed by nucleoside-diphosphate kinase: PATL70BA_3177.
* D-Ribose <=> D-Ribose 5-phosphate. ATP + D-Ribose <=> ADP + D-Ribose 5-phosphate (R01051, EC 2.7.1.15). Catalysed by ribokinase: rbsK (PATL70BA_0876), rbsK (PATL70BA_1903), rbsK (PATL70BA_2153), PATL70BA_2448.
* ADP-ribose <=> D-Ribose 5-phosphate. ADP-ribose + H2O <=> AMP + D-Ribose 5-phosphate (R01054, EC 3.6.1.13, 3.6.1.-). Catalysed by ADP-ribose diphosphatase: act (PATL70BA_0400).
* Butanal <=> Butanoyl-CoA. Butanal + CoA + NAD+ <=> Butanoyl-CoA + NADH + H+ (R01172, EC 1.2.1.10). Catalysed by acetaldehyde dehydrogenase (acetylating): PATL70BA_2494.
* O-Acetyl-L-homoserine <=> L-Homocysteine. O-Acetyl-L-homoserine + Hydrogen sulfide <=> L-Homocysteine + Acetate (R01287, EC 2.5.1.49). Catalysed by O-acetylhomoserine (thiol)-lyase: PATL70BA_1831.
* D-Xylose <=> D-Xylulose (R01432, EC 5.3.1.5). Catalysed by xylose isomerase: PATL70BA_1899.
* Cob(I)alamin <=> Cobamide coenzyme. ATP + Cob(I)alamin <=> Triphosphate + Cobamide coenzyme (R01492, EC 2.5.1.154, 2.5.1.17). Catalysed by cob(I)alamin adenosyltransferase: PATL70BA_0707; ethanolamine utilization cobalamin adenosyltransferase: PATL70BA_2496.
* Deoxycytidine <=> dCMP. dCMP + H2O <=> Deoxycytidine + Orthophosphate (R01664, EC 3.1.3.5). Catalysed by 2',3'-cyclic-nucleotide 2'-phosphodiesterase / 3'-nucleotidase / 5'-nucleotidase: yfkN; 5'-nucleotidase / UDP-sugar diphosphatase: PATL70BA_2337.
* (R)-S-Lactoylglutathione <=> (R)-Lactate. (R)-S-Lactoylglutathione + H2O <=> Glutathione + (R)-Lactate (R01736, EC 3.1.2.6). Catalysed by hydroxyacylglutathione hydrolase: PATL70BA_3019.
* O-Acetyl-L-homoserine <=> L-Homoserine. Acetyl-CoA + L-Homoserine <=> CoA + O-Acetyl-L-homoserine (R01776, EC 2.3.1.31). Catalysed by homoserine O-succinyltransferase/O-acetyltransferase: metAA.
* O-Acetyl-L-homoserine <=> L-Homocysteine. O-Acetyl-L-homoserine + Thiosulfate + Thioredoxin + H+ <=> L-Homocysteine + Sulfite + Thioredoxin disulfide + Acetate (R02026). Catalysed by cystathionine gamma-synthase: metB; O-acetylhomoserine (thiol)-lyase: PATL70BA_1831.
* Nicotinamide-beta-riboside <=> Nicotinamide. Nicotinamide-beta-riboside + Orthophosphate <=> Nicotinamide + alpha-D-Ribose 1-phosphate (R02294, EC 2.4.2.1). Catalysed by purine-nucleoside phosphorylase: deoD.
* Nicotinamide-beta-riboside <=> Nicotinamide D-ribonucleotide. Nicotinamide D-ribonucleotide + H2O <=> Nicotinamide-beta-riboside + Orthophosphate (R02323, EC 3.1.3.5). Catalysed by 2',3'-cyclic-nucleotide 2'-phosphodiesterase / 3'-nucleotidase / 5'-nucleotidase: yfkN; 5'-nucleotidase / UDP-sugar diphosphatase: PATL70BA_2337.
* Nicotinamide D-ribonucleotide <=> NAD+. NAD+ + H2O <=> AMP + Nicotinamide D-ribonucleotide (R00103, EC 3.6.1.9). Catalysed by nucleoside triphosphate diphosphatase: PATL70BA_2207.
* Nicotinamide D-ribonucleotide <=> NAD+. ATP + Nicotinamide D-ribonucleotide <=> Diphosphate + NAD+ (R00137, EC 2.7.7.18). Catalysed by nicotinate-nucleotide adenylyltransferase: nadD.
* Deoxycytidine <=> Deoxyuridine. Deoxycytidine + H2O <=> Deoxyuridine + Ammonia (R02485, EC 3.5.4.5). Catalysed by cytidine deaminase: cdd, PATL70BA_1184.
* Deoxyuridine <=> dUMP. ATP + Deoxyuridine <=> ADP + dUMP (R02099, EC 2.7.1.21). Catalysed by thymidine kinase: tdk.
* Deoxyuridine <=> dUMP. dUMP + H2O <=> Deoxyuridine + Orthophosphate (R02102, EC 3.1.3.5). Catalysed by 2',3'-cyclic-nucleotide 2'-phosphodiesterase / 3'-nucleotidase / 5'-nucleotidase: yfkN; 5'-nucleotidase / UDP-sugar diphosphatase: PATL70BA_2337.
* Deoxyuridine <=> Uracil. Deoxyuridine + Orthophosphate <=> Uracil + 2-Deoxy-D-ribose 1-phosphate (R02484, EC 2.4.2.2, 2.4.2.1). Catalysed by pyrimidine-nucleoside phosphorylase: pdp; purine-nucleoside phosphorylase: deoD.
* (R)-S-Lactoylglutathione <=> Methylglyoxal. (R)-S-Lactoylglutathione <=> Glutathione + Methylglyoxal (R02530, EC 4.4.1.5). Catalysed by lactoylglutathione lyase: PATL70BA_0056, PATL70BA_0770, PATL70BA_1151.
* Mannitol <=> D-Mannitol 1-phosphate. Protein N(pi)-phospho-L-histidine + Mannitol <=> Protein histidine + D-Mannitol 1-phosphate (R02704, EC 2.7.1.197). Catalysed by mannitol PTS system EIIA component: PATL70BA_2881; mannitol PTS system EIICBA or EIICB component: mtlA (PATL70BA_2584), mtlA (PATL70BA_2588).
* beta-D-Fructose 6-phosphate <=> alpha-D-Glucose 6-phosphate. alpha-D-Glucose 6-phosphate <=> beta-D-Fructose 6-phosphate (R02740, EC 5.3.1.9). Catalysed by glucose-6-phosphate isomerase: pgi.
* 2-Deoxy-D-ribose 5-phosphate <=> D-Glyceraldehyde 3-phosphate. 2-Deoxy-D-ribose 5-phosphate <=> D-Glyceraldehyde 3-phosphate + Acetaldehyde (R01066, EC 4.1.2.4). Catalysed by deoxyribose-phosphate aldolase: deoC (PATL70BA_0877), deoC (PATL70BA_0967).
* 2-Deoxy-D-ribose 5-phosphate <=> Deoxyribose. 2-Deoxy-D-ribose 5-phosphate + ADP <=> Deoxyribose + ATP (R02750, EC 2.7.1.15). Catalysed by ribokinase: rbsK, PATL70BA_2448.
* 3-Oxoacyl-[acyl-carrier protein] <=> (3R)-3-Hydroxyacyl-[acyl-carrier protein]. (3R)-3-Hydroxyacyl-[acyl-carrier protein] + NADP+ <=> 3-Oxoacyl-[acyl-carrier protein] + NADPH + H+ (R02767, EC 1.1.1.100). Catalysed by 3-oxoacyl-[acyl-carrier protein] reductase: PATL70BA_1039, fabG, PATL70BA_2607.
* (3R)-3-Hydroxyacyl-[acyl-carrier protein] <=> trans-2,3-Dehydroacyl-[acyl-carrier protein]. (3R)-3-Hydroxyacyl-[acyl-carrier protein] <=> trans-2,3-Dehydroacyl-[acyl-carrier protein] + H2O (R10208, EC 4.2.1.59). Catalysed by 3-hydroxyacyl-[acyl-carrier-protein] dehydratase: fabZ.
* UDP-N-acetylmuramoyl-L-alanyl-gamma-D-glutamyl-L-lysine <=> UDPMurNAc(oyl-L-Ala-D-gamma-Glu-L-Lys-D-Ala-D-Ala). ATP + UDP-N-acetylmuramoyl-L-alanyl-gamma-D-glutamyl-L-lysine + D-Alanyl-D-alanine <=> ADP + Orthophosphate + UDPMurNAc(oyl-L-Ala-D-gamma-Glu-L-Lys-D-Ala-D-Ala) (R04573, EC 6.3.2.10). Catalysed by UDP-N-acetylmuramoyl-tripeptide--D-alanyl-D-alanine ligase: murF.
* UDPMurNAc(oyl-L-Ala-D-gamma-Glu-L-Lys-D-Ala-D-Ala) <=> MurAc(oyl-L-Ala-D-gamma-Glu-L-Lys-D-Ala-D-Ala)-diphospho-undecaprenol. UDPMurNAc(oyl-L-Ala-D-gamma-Glu-L-Lys-D-Ala-D-Ala) + di-trans,poly-cis-Undecaprenyl phosphate <=> UMP + MurAc(oyl-L-Ala-D-gamma-Glu-L-Lys-D-Ala-D-Ala)-diphospho-undecaprenol (R05629, EC 2.7.8.13). Catalysed by phospho-N-acetylmuramoyl-pentapeptide-transferase: mraY.
* MurAc(oyl-L-Ala-D-gamma-Glu-L-Lys-D-Ala-D-Ala)-diphospho-undecaprenol <=> Undecaprenyl-diphospho-N-acetylmuramoyl-(N-acetylglucosamine)-L-alanyl-gamma-D-glutamyl-L-lysyl-D-alanyl-D-alanine. MurAc(oyl-L-Ala-D-gamma-Glu-L-Lys-D-Ala-D-Ala)-diphospho-undecaprenol + UDP-N-acetyl-alpha-D-glucosamine <=> Undecaprenyl-diphospho-N-acetylmuramoyl-(N-acetylglucosamine)-L-alanyl-gamma-D-glutamyl-L-lysyl-D-alanyl-D-alanine + UDP (R05662, EC 2.4.1.227). Catalysed by UDP-N-acetylglucosamine--N-acetylmuramyl-(pentapeptide) pyrophosphoryl-undecaprenol N-acetylglucosamine transferase: murG.
* XTP <=> Xanthosine 5'-phosphate. XTP + H2O <=> Xanthosine 5'-phosphate + Diphosphate (R02720, EC 3.6.1.66). Catalysed by XTP/dITP diphosphohydrolase: rdgB.
* Pantetheine <=> Pantetheine 4'-phosphate. ATP + Pantetheine <=> ADP + Pantetheine 4'-phosphate (R02971, EC 2.7.1.33). Catalysed by type III pantothenate kinase: coaX.
* 3-Mercaptolactate <=> Mercaptopyruvate. 3-Mercaptolactate + NAD+ <=> Mercaptopyruvate + NADH + H+ (R03104, EC 1.1.1.27). Catalysed by L-lactate dehydrogenase: ldh.
* UDP-N-acetylmuramoyl-L-alanine <=> UDP-N-acetylmuramate. ATP + UDP-N-acetylmuramate + L-Alanine <=> ADP + Orthophosphate + UDP-N-acetylmuramoyl-L-alanine (R03193, EC 6.3.2.8). Catalysed by UDP-N-acetylmuramate--alanine ligase: murC (PATL70BA_1693).
* O-Acetyl-L-homoserine <=> L-Cystathionine. O-Acetyl-L-homoserine + L-Cysteine <=> L-Cystathionine + Acetate (R03217, EC 2.5.1.48). Catalysed by cystathionine gamma-synthase: metB.
* Pseudouridine <=> Pseudouridine 5'-phosphate. ATP + Pseudouridine <=> ADP + Pseudouridine 5'-phosphate (R03315, EC 2.7.1.83). Catalysed by pseudouridine kinase: PATL70BA_2340.
* 2',3'-Cyclic AMP <=> 3'-AMP. 2',3'-Cyclic AMP + H2O <=> 3'-AMP (R03537, EC 3.1.4.16). Catalysed by 2',3'-cyclic-nucleotide 2'-phosphodiesterase / 3'-nucleotidase / 5'-nucleotidase: yfkN.
* 3'-AMP <=> Adenosine. 3'-AMP + H2O <=> Adenosine + Orthophosphate (R01562, EC 3.1.3.6). Catalysed by 2',3'-cyclic-nucleotide 2'-phosphodiesterase / 3'-nucleotidase / 5'-nucleotidase: yfkN.
* 2',3'-Cyclic UMP <=> 3'-UMP. 2',3'-Cyclic UMP + H2O <=> 3'-UMP (R03538, EC 3.1.4.16). Catalysed by 2',3'-cyclic-nucleotide 2'-phosphodiesterase / 3'-nucleotidase / 5'-nucleotidase: yfkN.
* 3'-UMP <=> Uridine. 3'-UMP + H2O <=> Uridine + Orthophosphate (R01877, EC 3.1.3.6). Catalysed by 2',3'-cyclic-nucleotide 2'-phosphodiesterase / 3'-nucleotidase / 5'-nucleotidase: yfkN.
* Carbamate <=> Carbamoyl phosphate. ATP + Carbamate <=> ADP + Carbamoyl phosphate (R01395, EC 2.7.2.2, 6.3.5.5). Catalysed by carbamate kinase: yahI; carbamoyl-phosphate synthase large subunit: pyrAB; carbamoyl-phosphate synthase small subunit: pyrAA.
* D-Allose 6-phosphate <=> D-Allulose 6-phosphate (R09030, EC 5.3.1.6). Catalysed by ribose 5-phosphate isomerase B: rpiB.
* L-Selenocysteine <=> L-Alanine + Hydrogen selenide. L-Selenocysteine + Reduced acceptor <=> Hydrogen selenide + L-Alanine + Acceptor (R03599, EC 4.4.1.16). Catalysed by cysteine desulfurase / selenocysteine lyase: sufS (PATL70BA_2289).
* Hydrogen selenide <=> Selenophosphoric acid. ATP + Hydrogen selenide + H2O <=> AMP + Selenophosphoric acid + Orthophosphate (R03595, EC 2.7.9.3). Catalysed by selenide, water dikinase: selD (PATL70BA_1569).
* Glutaminyl-tRNA <=> L-Glutamine. ATP + L-Glutamine + tRNA(Gln) <=> AMP + Diphosphate + Glutaminyl-tRNA (R03652, EC 6.1.1.18). Catalysed by glutaminyl-tRNA synthetase: glnS (PATL70BA_0929).
* Glutaminyl-tRNA <=> L-Glutamyl-tRNA(Gln). Glutaminyl-tRNA + L-Glutamate + Orthophosphate + ADP <=> L-Glutamyl-tRNA(Gln) + L-Glutamine + ATP + H2O (R03905, EC 6.3.5.7). Catalysed by aspartyl-tRNA(Asn)/glutamyl-tRNA(Gln) amidotransferase subunit A: gatA (PATL70BA_3389); aspartyl-tRNA(Asn)/glutamyl-tRNA(Gln) amidotransferase subunit B: gatB (PATL70BA_3390); aspartyl-tRNA(Asn)/glutamyl-tRNA(Gln) amidotransferase subunit C: gatC (PATL70BA_3388).
* L-Glutamyl-tRNA(Gln) <=> L-Glutamate. ATP + L-Glutamate + tRNA(Gln) <=> AMP + Diphosphate + L-Glutamyl-tRNA(Gln) (R03651, EC 6.1.1.24). Catalysed by nondiscriminating glutamyl-tRNA synthetase: gltX.
* 2',3'-Cyclic CMP <=> 3'-CMP. 2',3'-Cyclic CMP + H2O <=> 3'-CMP (R03929, EC 3.1.4.16). Catalysed by 2',3'-cyclic-nucleotide 2'-phosphodiesterase / 3'-nucleotidase / 5'-nucleotidase: yfkN.
* 3'-CMP <=> Cytidine. 3'-CMP + H2O <=> Cytidine + Orthophosphate (R02370, EC 3.1.3.6). Catalysed by 2',3'-cyclic-nucleotide 2'-phosphodiesterase / 3'-nucleotidase / 5'-nucleotidase: yfkN.
* alpha-D-Galactosyl-(1->4)-beta-D-galactosyl-(1->4)-beta-D-glucosyl-(1<->1)-ceramide <=> Lactosylceramide. alpha-D-Galactosyl-(1->4)-beta-D-galactosyl-(1->4)-beta-D-glucosyl-(1<->1)-ceramide + H2O <=> D-Galactose + Lactosylceramide (R03618, EC 3.2.1.22). Catalysed by alpha-galactosidase: agaA.
* L-Selenocysteine <=> L-Selenocystathionine. O-Phosphorylhomoserine + L-Selenocysteine <=> L-Selenocystathionine + Orthophosphate (R04944, EC 2.5.1.48). Catalysed by cystathionine gamma-synthase: metB.
* L-Selenocystathionine <=> Selenohomocysteine. L-Selenocystathionine + H2O <=> Selenohomocysteine + Ammonia + Pyruvate (R04941, EC 4.4.1.13). Catalysed by cysteine-S-conjugate beta-lyase: patB.
* Selenohomocysteine <=> L-Selenomethionine. Selenohomocysteine + 5-Methyltetrahydropteroyltri-L-glutamate <=> L-Selenomethionine + Tetrahydropteroyltri-L-glutamate (R09365, EC 2.1.1.13). Catalysed by 5-methyltetrahydrofolate--homocysteine methyltransferase: metH; methionine synthase / methylenetetrahydrofolate reductase (NADH): PATL70BA_0513.
* L-Selenomethionine <=> Selenomethionyl-tRNA(Met). ATP + L-Selenomethionine + tRNA(Met) <=> AMP + Diphosphate + Selenomethionyl-tRNA(Met) (R04773, EC 6.1.1.10). Catalysed by methionyl-tRNA synthetase: metS (PATL70BA_1796).
* L-Selenocysteine <=> L-Selenocystathionine. O-Succinyl-L-homoserine + L-Selenocysteine <=> L-Selenocystathionine + Succinate (R04946, EC 2.5.1.48). Catalysed by cystathionine gamma-synthase: metB.
* 2',3'-Cyclic GMP <=> Guanosine 3'-phosphate. 2',3'-Cyclic GMP + H2O <=> Guanosine 3'-phosphate (R05135, EC 3.1.4.16). Catalysed by 2',3'-cyclic-nucleotide 2'-phosphodiesterase / 3'-nucleotidase / 5'-nucleotidase: yfkN.
* Guanosine 3'-phosphate <=> Guanosine. Guanosine 3'-phosphate + H2O <=> Guanosine + Orthophosphate (R02148, EC 3.1.3.6). Catalysed by 2',3'-cyclic-nucleotide 2'-phosphodiesterase / 3'-nucleotidase / 5'-nucleotidase: yfkN.
* D-Galactarate <=> 5-Dehydro-4-deoxy-D-glucarate. D-Galactarate <=> 5-Dehydro-4-deoxy-D-glucarate + H2O (R05608, EC 4.2.1.42). Catalysed by galactarate dehydratase: garD (PATL70BA_2263).
* Cobalt-precorrin 3 <=> Cobalt-precorrin 4. Cobalt-precorrin 3 + S-Adenosyl-L-methionine <=> Cobalt-precorrin 4 + S-Adenosyl-L-homocysteine (R05809, EC 2.1.1.131). Catalysed by precorrin-3B C17-methyltransferase / cobalt-factor III methyltransferase: cbiH.
* Sorbitol 6-phosphate <=> Sorbose 1-phosphate. Sorbitol 6-phosphate + NADP+ <=> Sorbose 1-phosphate + NADPH + H+ (R03234, EC 1.1.1.-). Catalysed by L-sorbose 1-phosphate reductase: yggP (PATL70BA_2590).
* L-Allothreonine <=> Glycine. L-Allothreonine <=> Glycine + Acetaldehyde (R06171, EC 4.1.2.48). Catalysed by threonine aldolase: PATL70BA_1563.
* scyllo-Inositol <=> 2,4,6/3,5-Pentahydroxycyclohexanone. scyllo-Inositol + NADP+ <=> 2,4,6/3,5-Pentahydroxycyclohexanone + NADPH + H+ (R09954, EC 1.1.1.-). Catalysed by scyllo-inositol 2-dehydrogenase (NADP+): iolU (PATL70BA_2467).
* Linamarin <=> Acetone cyanohydrin. Linamarin + H2O <=> Acetone cyanohydrin + beta-D-Glucose (R10040, EC 3.2.1.21). Catalysed by beta-glucosidase: bglA.
* (S)-2-Aminobutanoate <=> 2-Oxobutanoate. (S)-2-Aminobutanoate + 2-Oxoglutarate <=> 2-Oxobutanoate + L-Glutamate (R10991, EC 2.6.1.42). Catalysed by branched-chain amino acid aminotransferase: ilvE, ilvK.
* Acyl-[acyl-carrier protein] <=> Acyl phosphate. Acyl-[acyl-carrier protein] + Orthophosphate <=> Acyl phosphate + Acyl-carrier protein (R12240, EC 2.3.1.274). Catalysed by phosphate acyltransferase: plsX (PATL70BA_0049).
* UDP-N-acetylmuramoyl-L-alanine <=> UDP-N-acetyl-alpha-D-muramoyl-L-alanyl-L-glutamate. ATP + UDP-N-acetylmuramoyl-L-alanine + L-Glutamate <=> ADP + Orthophosphate + UDP-N-acetyl-alpha-D-muramoyl-L-alanyl-L-glutamate (R12272, EC 6.3.2.53). Catalysed by UDP-N-acetylmuramoyl-L-alanine---L-glutamate ligase: murD (PATL70BA_0973).
* UDP-N-acetyl-alpha-D-muramoyl-L-alanyl-L-glutamate <=> UDP-N-acetylmuramoyl-L-alanyl-D-glutamate. ATP + UDP-N-acetyl-alpha-D-muramoyl-L-alanyl-L-glutamate + H2O <=> AMP + Diphosphate + UDP-N-acetylmuramoyl-L-alanyl-D-glutamate (R12271, EC 5.1.1.23). Catalysed by UDP-N-acetyl-alpha-D-muramoyl-L-alanyl-L-glutamate epimerase: PATL70BA_0974.
* Daidzin <=> Daidzein. Daidzin + H2O <=> Daidzein + beta-D-Glucose (R13051, EC 3.2.1.21). Catalysed by beta-glucosidase: bglA.
* Acyl-[acyl-carrier protein] + Malonyl-[acyl-carrier protein] <=> 3-Oxoacyl-[acyl-carrier protein] + CO2 + Acyl-carrier protein (R02768, EC 2.3.1.179). Catalysed by 3-oxoacyl-[acyl-carrier-protein] synthase II: fabF.

Other genes on the map
* atpB (PATL70BA_1991): ATP synthase subunit a [K02108]
* atpF (PATL70BA_1994): ATP synthase subunit b [K02109]
* atpE (PATL70BA_1992): ATP synthase subunit c [K02110]
* atpE (PATL70BA_1993): ATP synthase subunit c [K02110]
* atpA (PATL70BA_1996): ATP synthase (subunit alpha, component F1) [K02111; EC 7.1.2.2, 7.2.2.1]
* atpD (PATL70BA_1998): ATP synthase (subunit beta, component F1) [K02112; EC 7.1.2.2, 7.2.2.1]
* atpH (PATL70BA_1995): ATP synthase subunit delta [K02113]
* atpC (PATL70BA_1999): ATP synthase epsilon chain [K02114]
* atpG (PATL70BA_1997): ATP synthase (subunit gamma, component F1) [K02115]
* atpA (PATL70BA_0896): V-type ATP synthase alpha chain 2 [K02117; EC 7.1.2.2, 7.2.2.1]
* atpB (PATL70BA_0895): V-type ATP synthase beta chain [K02118]
* PATL70BA_0901: conserved protein of unknown function [K02119]
* atpD (PATL70BA_0894): V-type ATP synthase subunit D [K02120]
* PATL70BA_0897: conserved protein of unknown function [K02121]
* PATL70BA_0898: ATP synthase subunit F [K02122]
* PATL70BA_0900: V-type ATP synthase subunit I (fragment) [K02123]
* PATL70BA_0899: ATPase [K02124]
* gamA (PATL70BA_1731): glucosamine-6-phosphate deaminase [K02564; EC 3.5.99.6]
* PATL70BA_3095: 6-phosphogluconate dehydrogenase [K03885; EC 1.6.5.9]
* PATL70BA_0675: Glycosyl transferase [K05366; EC 2.4.99.28, 3.4.16.4]
* PATL70BA_2540: Glycosyl transferase [K05366; EC 2.4.99.28, 3.4.16.4]
* PATL70BA_0121: conserved protein of unknown function [K05515; EC 3.4.16.4]
* PATL70BA_2137: conserved protein of unknown function [K07258; EC 3.4.16.4]
* PATL70BA_2537: Peptidase M15 [K07260; EC 3.4.17.14]

Modules complete in this genome
* Lysine biosynthesis, DAP aminotransferase pathway, aspartate => lysine (M00527)
* Valine/isoleucine biosynthesis, pyruvate => valine / 2-oxobutanoate => isoleucine (M00019)
* Cysteine biosynthesis, serine => cysteine (M00021)
* Shikimate pathway, phosphoenolpyruvate + erythrose-4P => chorismate (M00022)
* Tryptophan biosynthesis, chorismate => tryptophan (M00023)
* Histidine biosynthesis, PRPP => histidine (M00026)
* Ornithine biosynthesis, glutamate => ornithine (M00028)
* De novo purine biosynthesis, PRPP + glutamine => IMP (M00048)
* Adenine ribonucleotide biosynthesis, IMP => ADP,ATP (M00049)
* Guanine ribonucleotide biosynthesis, IMP => GDP,GTP (M00050)
* De novo pyrimidine biosynthesis, glutamine (+ PRPP) => UMP (M00051)
* Pyrimidine ribonucleotide biosynthesis, UMP => UDP/UTP,CDP/CTP (M00052)
* Glucuronate degradation, glucuronate => pyruvate + glyceraldehyde-3P (M00061)
* C1-unit interconversion, prokaryotes (M00140)
* Citrate cycle, first carbon oxidation, oxaloacetate => 2-oxoglutarate (M00010)
* Glycolysis, core module involving three-carbon compounds (M00002)
* PRPP biosynthesis, ribose-5P => PRPP (M00005)
* Glycolysis (Embden-Meyerhof pathway), glucose => pyruvate (M00001)
* NAD biosynthesis, aspartate => quinolinate => NAD (M00115)
* Pentose phosphate pathway, non-oxidative phase, fructose-6P => ribose-5P (M00007)
* Proline biosynthesis, glutamate => proline (M00015)
* Methionine biosynthesis, aspartate => homoserine => methionine (M00017)
* UDP-Glc biosynthesis, Glc => UDP-Glc (M00549)
* Glycine cleavage system (M00621)
* Galactose degradation, Leloir pathway, galactose => alpha-D-glucose-1P (M00632)
* UDP-Gal biosynthesis, Gal => UDP-Gal (M00554)
* Isoleucine biosynthesis, threonine => 2-oxobutanoate => isoleucine (M00570)
* Galacturonate degradation, bacteria, galacturonate => pyruvate + glyceraldehyde-3P (M00631)
* F-type ATPase, prokaryotes and chloroplasts (M00157)
* Phosphate acetyltransferase-acetate kinase pathway, acetyl-CoA => acetate (M00579)
* Leucine biosynthesis, 2-oxoisovalerate => 2-oxoisocaproate (M00432)
* Fatty acid biosynthesis, initiation (M00082)
* Fatty acid biosynthesis, elongation (M00083)
* Pyruvate oxidation, pyruvate => acetyl-CoA (M00307)
* Nitrogen fixation, nitrogen => ammonia (M00175)
* Arginine biosynthesis, ornithine => arginine (M00844)
* Glycogen biosynthesis, glucose-1P => glycogen/starch (M00854)
* Lipoic acid biosynthesis, plants and bacteria, octanoyl-ACP => dihydrolipoyl-E2/H (M00881)
* UDP-L-FucNAc biosynthesis, UDP-GlcNAc => UDP-L-FucNAc (M00923)
* UDP-GlcNAc biosynthesis, prokaryotes, Fru-6P => UDP-GlcNAc (M00909)
* Cobalamin biosynthesis, anaerobic, uroporphyrinogen III => sirohydrochlorin => cobyrinate a,c-diamide (M00924)
* UDP-MurNAc biosynthesis, Fru-6P => UDP-MurNAc (M00995)
* UDP-GalNAcA biosynthesis, UDP-GlcNAc => UDP-GalNAcA (M01036)
* UDP-GlcA/GalA biosynthesis, UDP-Glc => UDP-GlcA => UDP-GalA (M00999)
* UDP-ManNAcA biosynthesis, UDP-GlcNAc => UDP-ManNAcA (M01014)
* CMP-Leg5Ac7Ac biosynthesis, UDP-BacNAc4NAc => CMP-Leg5Ac7Ac (M01011)

Related pathways
* Glycolysis / Gluconeogenesis; Citrate cycle (TCA cycle); Pentose phosphate pathway; Pentose and glucuronate interconversions; Fructose and mannose metabolism; Galactose metabolism; Ascorbate and aldarate metabolism; Fatty acid biosynthesis; Mycolic acid biosynthesis; Oxidative phosphorylation; Arginine biosynthesis; Purine metabolism; Pyrimidine metabolism; Alanine, aspartate and glutamate metabolism; Glycine, serine and threonine metabolism; Monobactam biosynthesis; Cysteine and methionine metabolism; Valine, leucine and isoleucine degradation; Valine, leucine and isoleucine biosynthesis; Lysine biosynthesis; Lysine degradation; Arginine and proline metabolism; Carbapenem biosynthesis; Histidine metabolism; Phenylalanine metabolism; Benzoate degradation; Tryptophan metabolism; Phenylalanine, tyrosine and tryptophan biosynthesis; Novobiocin biosynthesis; Taurine and hypotaurine metabolism; Selenocompound metabolism; Cyanoamino acid metabolism; D-Amino acid metabolism; Glutathione metabolism; Starch and sucrose metabolism; Other glycan degradation; Amino sugar and nucleotide sugar metabolism; Streptomycin biosynthesis; O-Antigen nucleotide sugar biosynthesis; O-Antigen repeat unit biosynthesis; Exopolysaccharide biosynthesis; Peptidoglycan biosynthesis; Teichoic acid biosynthesis; Glycerolipid metabolism; Inositol phosphate metabolism; Glycerophospholipid metabolism; Sphingolipid metabolism; Pyruvate metabolism; Glyoxylate and dicarboxylate metabolism; Propanoate metabolism; Butanoate metabolism; C5-Branched dibasic acid metabolism; One carbon pool by folate; Methane metabolism; Carbon fixation by Calvin cycle; Other carbon fixation pathways; Thiamine metabolism; Riboflavin metabolism; Vitamin B6 metabolism; Nicotinate and nicotinamide metabolism; Pantothenate and CoA biosynthesis; Biotin metabolism; Lipoic acid metabolism; Folate biosynthesis; Porphyrin metabolism; Terpenoid backbone biosynthesis; Limonene degradation; Nitrogen metabolism; Sulfur metabolism; Degradation of flavonoids; Biosynthesis of various plant secondary metabolites
